Roseibacterium-elongatum (paromita98/RECONSTRUCTION-OF-GENOME-SCALE-METABOLIC-MODEL): NADH to cytochrome bd oxidase electron transfer II
Organism: Roseicyclus elongatus
3 reactions and 15 genes.

1. NADH:ubiquinone oxidoreductase (rxn06108_c0), EC 1.6.5.9
   H+ + NADH + Q -> NAD + QH2  (cytosol)
   Genes: (NZ_CP004372_1_12114_10744 or NZ_CP004372_1_155573_154428) and (NZ_CP004372_1_13895_12363 or NZ_CP004372_1_158082_155971) and NZ_CP004372_1_15387_14893 and (NZ_CP004372_1_161037_160063 or NZ_CP004372_1_16289_15435) and (NZ_CP004372_1_166717_165530 or NZ_CP004372_1_20268_19015 or NZ_CP004372_1_3099076_3097862) and NZ_CP004372_1_18958_16421 and NZ_CP004372_1_22483_20753 and NZ_CP004372_1_23067_22528

2. cytochrome oxidase bd (ubiquinol-8: 2 protons) (periplasm) (rxn08288_c0), EC 7.1.1.7, 1.10.3.14
   2 H+ [cytosol] + 0.5 O2 [cytosol] + Ubiquinol-8 [cytosol] -> H2O [cytosol] + 2 H+ [extracellular space] + Ubiquinone-8 [cytosol]
   Genes: NZ_CP004372_1_27822_29327 and NZ_CP004372_1_29463_30608

3. ubiquinol oxidase (rxn12494_c0), EC 7.1.1.7, 1.10.3.14
   4 H+ [cytosol] + O2 [cytosol] + 2 Ubiquinol-8 [cytosol] -> 2 H2O [cytosol] + 4 H+ [extracellular space] + 2 Ubiquinone-8 [cytosol]
   Genes: NZ_CP004372_1_27822_29327 and NZ_CP004372_1_29463_30608

Genes: NZ_CP004372_1_12114_10744, NZ_CP004372_1_155573_154428, NZ_CP004372_1_13895_12363, NZ_CP004372_1_158082_155971, NZ_CP004372_1_15387_14893, NZ_CP004372_1_161037_160063, NZ_CP004372_1_16289_15435, NZ_CP004372_1_166717_165530, NZ_CP004372_1_20268_19015, NZ_CP004372_1_3099076_3097862, NZ_CP004372_1_18958_16421, NZ_CP004372_1_22483_20753, NZ_CP004372_1_23067_22528, NZ_CP004372_1_27822_29327, NZ_CP004372_1_29463_30608